agita_genomic (mishakula-group/Dechloromonas_agitata_GSM): fatty acid alpha-oxidation II
Organism: an organism or community that the file does not name
56 reactions and 4 genes.

1. Butanoate:CoA ligase (AMP-forming), EC 6.2.1.3
   ATP-c0 + CoA-c0 + Butyrate → PPi-c0 + H+-c0 + AMP-c0 + Butyryl-CoA-c0  (cytosol)
   Genes: NZ_KI912532_1_2278586_2280244 or NZ_KI912532_1_615450_613840

2. fatty-acid--CoA ligase (Iso-C16:1), EC 6.2.1.3
   ATP-c0 + CoA-c0 + Fatty acid (Iso-C16-c0 ⇌ PPi-c0 + H+-c0 + AMP-c0 + Iso-C16:1 CoA  (cytosol)
   Genes: NZ_KI912532_1_2278586_2280244 or NZ_KI912532_1_615450_613840

3. fatty-acid--CoA ligase (anteiso-C17:1), EC 6.2.1.3
   ATP-c0 + CoA-c0 + Fatty acid (Anteiso-C17-c0 ⇌ PPi-c0 + H+-c0 + AMP-c0 + Anteiso-C17:1 CoA  (cytosol)
   Genes: NZ_KI912532_1_2278586_2280244 or NZ_KI912532_1_615450_613840

4. fatty-acid--CoA ligase (Iso-C17:1), EC 6.2.1.3
   ATP-c0 + CoA-c0 + Fatty acid (Iso-C17-c0 ⇌ PPi-c0 + H+-c0 + AMP-c0 + Iso-C17:1 CoA  (cytosol)
   Genes: NZ_KI912532_1_2278586_2280244 or NZ_KI912532_1_615450_613840

5. 2,5-dioxopentanoate:NADP+ 5-oxidoreductase, EC 1.2.1.26
   H2O-c0 + NADP-c0 + 2,5-Dioxopentanoate ⇌ 2 H+-c0 + 2-Oxoglutarate-c0 + NADPH-c0  (cytosol)
   Genes: NZ_KI912532_1_1338042_1336603 or NZ_KI912532_1_1972421_1970919

6. 3-aminopropanal:NAD+ oxidoreductase, EC 1.2.1.5
   2 H+-c0 + NADH-c0 + beta-Alanine-c0 ⇌ H2O-c0 + NAD-c0 + 3-Aminopropanal-c0  (cytosol)
   Genes: NZ_KI912532_1_1338042_1336603 or NZ_KI912532_1_1972421_1970919

7. Acetaldehyde:NAD+ oxidoreductase, EC 1.2.1.5
   H2O-c0 + NAD-c0 + Acetaldehyde-c0 → 2 H+-c0 + NADH-c0 + Acetate-c0  (cytosol)
   Genes: NZ_KI912532_1_1338042_1336603 or NZ_KI912532_1_1972421_1970919

8. 2-Propyn-1-al:NAD+ oxidoreductase, EC 1.2.1.3, 1.1.1.70
   H2O-c0 + NAD-c0 + 2-Propyn-1-al ⇌ 2 H+-c0 + NADH-c0 + Propynoate  (cytosol)
   Genes: NZ_KI912532_1_1338042_1336603 or NZ_KI912532_1_1972421_1970919

9. 4-Trimethylammoniobutanal:NAD+ 1-oxidoreductase, EC 1.2.1.47
   H2O-c0 + NAD-c0 + 4-Trimethylammoniobutanal ⇌ 2 H+-c0 + NADH-c0 + gamma-butyrobetaine-c0  (cytosol)
   Genes: NZ_KI912532_1_1338042_1336603 or NZ_KI912532_1_1972421_1970919

10. 3,4-Dihydroxyphenylacetaldehyde:NAD+ oxidoreductase, EC 1.2.1.29
   H2O-c0 + NAD-c0 + Protocatechuatealdehyde-c0 ⇌ 2 H+-c0 + NADH-c0 + Homoprotocatechuate-c0  (cytosol)
   Genes: NZ_KI912532_1_1338042_1336603 or NZ_KI912532_1_1972421_1970919

11. (S)-Methylmalonate semialdehyde:NAD+ oxidoreductase, EC 1.2.1.3, 1.1.1.70
   H2O-c0 + NAD-c0 + 3-Oxo-2-methylpropanoate-c0 ⇌ 2 H+-c0 + NADH-c0 + Methylmalonate-c0  (cytosol)
   Genes: NZ_KI912532_1_1338042_1336603 or NZ_KI912532_1_1972421_1970919

12. Imidazole acetaldehyde:NAD+ oxidoreductase, EC 1.2.1.3, 1.1.1.70
   H2O-c0 + NAD-c0 + Imidazole acetaldehyde-c0 ⇌ 2 H+-c0 + NADH-c0 + 4-Imidazoleacetate-c0  (cytosol)
   Genes: NZ_KI912532_1_1338042_1336603 or NZ_KI912532_1_1972421_1970919

13. 3alpha,7alpha-Dihydroxy-5beta-cholestan-26-al:NAD+ oxidoreductase, EC 1.2.1.3, 1.1.1.70
   H2O-c0 + NAD-c0 + 3alpha,7alpha-Dihydroxy-5beta-cholestan-26-al ⇌ 2 H+-c0 + NADH-c0 + 3alpha,7alpha-Dihydroxy-5beta-cholestanate  (cytosol)
   Genes: NZ_KI912532_1_1338042_1336603 or NZ_KI912532_1_1972421_1970919

14. 3,4-Dihydroxymandelaldehyde:NAD+ oxidoreductase, EC 1.2.1.5
   H2O-c0 + NAD-c0 + 3,4-Dihydroxymandelaldehyde-c0 ⇌ 2 H+-c0 + NADH-c0 + Dihydroxymandelic acid  (cytosol)
   Genes: NZ_KI912532_1_1338042_1336603 or NZ_KI912532_1_1972421_1970919

15. 3-Methoxy-4-hydroxyphenylglycolaldehyde:NAD+ oxidoreductase, EC 1.2.1.5
   H2O-c0 + NAD-c0 + 3-Methoxy-4-hydroxyphenylglycolaldehyde ⇌ 2 H+-c0 + NADH-c0 + Vanillylmandelic acid  (cytosol)
   Genes: NZ_KI912532_1_1338042_1336603 or NZ_KI912532_1_1972421_1970919

16. 5-Hydroxyindoleacetaldehyde:NAD+ oxidoreductase, EC 1.2.1.3, 1.1.1.70
   H2O-c0 + NAD-c0 + 5-Hydroxyindoleacetaldehyde-c0 ⇌ 2 H+-c0 + NADH-c0 + 5-Hydroxyindoleacetate  (cytosol)
   Genes: NZ_KI912532_1_1338042_1336603 or NZ_KI912532_1_1972421_1970919

17. N4-Acetylaminobutanal:NAD+ oxidoreductase, EC 1.2.1.3, 1.1.1.70
   H2O-c0 + NAD-c0 + N4-Acetylaminobutanal-c0 ⇌ 2 H+-c0 + NADH-c0 + 4-Acetamidobutanoate-c0  (cytosol)
   Genes: NZ_KI912532_1_1338042_1336603 or NZ_KI912532_1_1972421_1970919

18. Chloroacetaldehyde:NAD+ oxidoreductase, EC 1.2.1.3, 1.1.1.70
   H2O-c0 + NAD-c0 + 2-Chloroethanal ⇌ 2 H+-c0 + NADH-c0 + Chloroacetic acid  (cytosol)
   Genes: NZ_KI912532_1_1338042_1336603 or NZ_KI912532_1_1972421_1970919

19. Aldehyde:NAD+ oxidoreductase, EC 1.2.1.3, 1.1.1.70
   H2O-c0 + NAD-c0 + Perillaldehyde ⇌ 2 H+-c0 + NADH-c0 + Perillic acid  (cytosol)
   Genes: NZ_KI912532_1_1338042_1336603 or NZ_KI912532_1_1972421_1970919

20. 1-octanal dehydrogenase (NAD+), EC 1.2.1.3, 1.1.1.70
   H2O-c0 + NAD-c0 + octanal-c0 ⇌ 2 H+-c0 + NADH-c0 + octanoate-c0  (cytosol)
   Genes: NZ_KI912532_1_1338042_1336603 or NZ_KI912532_1_1972421_1970919

21. fatty aldehyde dehydrogenase, EC 1.2.1.3, 1.1.1.70
   H2O-c0 + NAD-c0 + 1-Octanal ⇌ 2 H+-c0 + NADH-c0 + octanoate-c0  (cytosol)
   Genes: NZ_KI912532_1_1338042_1336603 or NZ_KI912532_1_1972421_1970919

22. 3-Butyn-1-al:NAD+ oxidoreductase, EC 1.2.1.3, 1.1.1.70
   H2O-c0 + NAD-c0 + 3-Butyn-1-al ⇌ 2 H+-c0 + NADH-c0 + 3-Butynoate  (cytosol)
   Genes: NZ_KI912532_1_1338042_1336603 or NZ_KI912532_1_1972421_1970919

23. octanoyl-CoA ligase, EC 6.2.1.3
   ATP-c0 + CoA-c0 + octanoate-c0 → PPi-c0 + H+-c0 + AMP-c0 + Octanoyl-CoA-c0  (cytosol)
   Genes: NZ_KI912532_1_2278586_2280244 or NZ_KI912532_1_615450_613840

24. D-Glyceraldehyde:NAD+ oxidoreductase, EC 1.2.1.3, 1.1.1.70
   H2O-c0 + NAD-c0 + D-Glyceraldehyde-c0 → 2 H+-c0 + NADH-c0 + Glycerate-c0  (cytosol)
   Genes: NZ_KI912532_1_1338042_1336603 or NZ_KI912532_1_1972421_1970919

25. 4-Aminobutyraldehyde:NAD+ oxidoreductase, EC 1.2.1.3, 1.1.1.70
   H2O-c0 + NADP-c0 + 4-Aminobutanal-c0 → 2 H+-c0 + NADPH-c0 + GABA-c0  (cytosol)
   Genes: NZ_KI912532_1_1338042_1336603 or NZ_KI912532_1_1972421_1970919

26. 4-aminobutanal:NAD+ 1-oxidoreductase, EC 1.2.1.3, 1.1.1.70
   H2O-c0 + NAD-c0 + 4-Aminobutanal-c0 → 2 H+-c0 + NADH-c0 + GABA-c0  (cytosol)
   Genes: NZ_KI912532_1_1338042_1336603 or NZ_KI912532_1_1972421_1970919

27. Indole-3-acetaldehyde:NAD+ oxidoreductase, EC 1.2.1.3, 1.1.1.70
   H2O-c0 + NAD-c0 + Indoleacetaldehyde-c0 → 2 H+-c0 + NADH-c0 + Indoleacetate-c0  (cytosol)
   Genes: NZ_KI912532_1_1338042_1336603 or NZ_KI912532_1_1972421_1970919 Closed in the default model.

28. D-Glucuronolactone:NAD+ oxidoreductase, EC 1.2.1.3, 1.1.1.70
   2 H2O-c0 + NAD-c0 + Glucurone-c0 → 3 H+-c0 + NADH-c0 + D-Glucarate-c0  (cytosol)
   Genes: NZ_KI912532_1_1338042_1336603 or NZ_KI912532_1_1972421_1970919

29. Palmitate:CoA ligase (AMP-forming), EC 6.2.1.3
   ATP-c0 + CoA-c0 + Palmitate-c0 → PPi-c0 + H+-c0 + AMP-c0 + Palmitoyl-CoA-c0  (cytosol)
   Genes: NZ_KI912532_1_2278586_2280244 or NZ_KI912532_1_615450_613840

30. FACOAL140(ISO), EC 6.2.1.3
   ATP-c0 + CoA-c0 + fa1 → PPi-c0 + AMP-c0 + fa1coa  (cytosol)
   Genes: NZ_KI912532_1_2278586_2280244 or NZ_KI912532_1_615450_613840

31. FACOAL150(anteiso), EC 6.2.1.3
   ATP-c0 + CoA-c0 + fa4 → PPi-c0 + AMP-c0 + fa4coa  (cytosol)
   Genes: NZ_KI912532_1_2278586_2280244 or NZ_KI912532_1_615450_613840

32. FACOAL150(ISO), EC 6.2.1.3
   ATP-c0 + CoA-c0 + fa3 → PPi-c0 + AMP-c0 + fa3coa  (cytosol)
   Genes: NZ_KI912532_1_2278586_2280244 or NZ_KI912532_1_615450_613840

33. FACOAL160(ISO), EC 6.2.1.3
   ATP-c0 + CoA-c0 + fa6 → PPi-c0 + AMP-c0 + fa6coa  (cytosol)
   Genes: NZ_KI912532_1_2278586_2280244 or NZ_KI912532_1_615450_613840

34. FACOAL170(anteiso), EC 6.2.1.3
   ATP-c0 + CoA-c0 + fa12 → PPi-c0 + AMP-c0 + fa12coa  (cytosol)
   Genes: NZ_KI912532_1_2278586_2280244 or NZ_KI912532_1_615450_613840

35. FACOAL170(ISO), EC 6.2.1.3
   ATP-c0 + CoA-c0 + fa11 → PPi-c0 + AMP-c0 + fa11coa  (cytosol)
   Genes: NZ_KI912532_1_2278586_2280244 or NZ_KI912532_1_615450_613840

36. acyl-coenzyme A ligase, EC 6.2.1.3
   ATP-c0 + CoA-c0 + Myristic acid → PPi-c0 + H+-c0 + AMP-c0 + Myristoyl-CoA-c0  (cytosol)
   Genes: NZ_KI912532_1_2278586_2280244 or NZ_KI912532_1_615450_613840

37. fatty-acid-CoA ligase (decanoate transport via vectoral Co-A coupling), EC 6.2.1.3
   ATP-c0 [cytosol] + CoA-c0 [cytosol] + H+-e0 [extracellular] + Decanoate [extracellular] → PPi-c0 [cytosol] + 2 H+-c0 [cytosol] + AMP-c0 [cytosol] + Decanoyl-CoA-c0 [cytosol]
   Genes: NZ_KI912532_1_2278586_2280244 or NZ_KI912532_1_615450_613840

38. fatty-acid-CoA ligase (dodecanoate transport via vectoral Co-A coupling), EC 6.2.1.3
   ATP-c0 [cytosol] + CoA-c0 [cytosol] + H+-e0 [extracellular] + ddca [extracellular] → PPi-c0 [cytosol] + 2 H+-c0 [cytosol] + AMP-c0 [cytosol] + Lauroyl-CoA-c0 [cytosol]
   Genes: NZ_KI912532_1_2278586_2280244 or NZ_KI912532_1_615450_613840

39. fatty-acid-CoA ligase (tetradecanoate transport via vectoral Co-A coupling), EC 6.2.1.3
   ATP-c0 [cytosol] + CoA-c0 [cytosol] + H+-e0 [extracellular] + Myristic acid [extracellular] → PPi-c0 [cytosol] + 2 H+-c0 [cytosol] + AMP-c0 [cytosol] + Myristoyl-CoA-c0 [cytosol]
   Genes: NZ_KI912532_1_2278586_2280244 or NZ_KI912532_1_615450_613840

40. fatty-acid-CoA ligase (tetradecenoate transport via vectoral Co-A coupling), EC 6.2.1.3
   ATP-c0 [cytosol] + CoA-c0 [cytosol] + H+-e0 [extracellular] + tetradecenoate [extracellular] → PPi-c0 [cytosol] + H+-c0 [cytosol] + AMP-c0 [cytosol] + Tetradecenoyl-CoA [cytosol]
   Genes: NZ_KI912532_1_2278586_2280244 or NZ_KI912532_1_615450_613840

41. fatty-acid-CoA ligase (hexadecanoate transport via vectoral Co-A coupling), EC 6.2.1.3
   ATP-c0 [cytosol] + CoA-c0 [cytosol] + H+-e0 [extracellular] + Palmitate-e0 [extracellular] → PPi-c0 [cytosol] + 2 H+-c0 [cytosol] + AMP-c0 [cytosol] + Palmitoyl-CoA-c0 [cytosol]
   Genes: NZ_KI912532_1_2278586_2280244 or NZ_KI912532_1_615450_613840

42. fatty-acid-CoA ligase (hexadecenoate transport via vectoral Co-A coupling), EC 6.2.1.3
   ATP-c0 [cytosol] + CoA-c0 [cytosol] + H+-e0 [extracellular] + hexadecenoate [extracellular] → PPi-c0 [cytosol] + H+-c0 [cytosol] + AMP-c0 [cytosol] + Hexadecenoyl-CoA [cytosol]
   Genes: NZ_KI912532_1_2278586_2280244 or NZ_KI912532_1_615450_613840

43. fatty-acid-CoA ligase (octadecanoate transport via vectoral Co-A coupling), EC 6.2.1.3
   ATP-c0 [cytosol] + CoA-c0 [cytosol] + H+-e0 [extracellular] + ocdca-e0 [extracellular] → PPi-c0 [cytosol] + 2 H+-c0 [cytosol] + AMP-c0 [cytosol] + strcoa-c0 [cytosol]
   Genes: NZ_KI912532_1_2278586_2280244 or NZ_KI912532_1_615450_613840

44. fatty-acid-CoA ligase (octadecenoate transport via vectoral Co-A coupling), EC 6.2.1.3
   ATP-c0 [cytosol] + CoA-c0 [cytosol] + H+-e0 [extracellular] + octadecenoate [extracellular] → PPi-c0 [cytosol] + H+-c0 [cytosol] + AMP-c0 [cytosol] + Octadecenoyl-CoA [cytosol]
   Genes: NZ_KI912532_1_2278586_2280244 or NZ_KI912532_1_615450_613840

45. fatty-acid-CoA ligase (hexanoate transport via vectoral Co-A coupling), EC 6.2.1.3
   ATP-c0 [cytosol] + CoA-c0 [cytosol] + H+-e0 [extracellular] + Hexanoate-e0 [extracellular] → PPi-c0 [cytosol] + 2 H+-c0 [cytosol] + AMP-c0 [cytosol] + Hexanoyl-CoA [cytosol]
   Genes: NZ_KI912532_1_2278586_2280244 or NZ_KI912532_1_615450_613840

46. fatty-acid-CoA ligase (octanoate transport via vectoral Co-A coupling), EC 6.2.1.3
   ATP-c0 [cytosol] + CoA-c0 [cytosol] + H+-e0 [extracellular] + octanoate-e0 [extracellular] → PPi-c0 [cytosol] + 2 H+-c0 [cytosol] + AMP-c0 [cytosol] + Octanoyl-CoA-c0 [cytosol]
   Genes: NZ_KI912532_1_2278586_2280244 or NZ_KI912532_1_615450_613840

47. fatty-acid--CoA ligase (octadecynoate), EC 6.2.1.3
   ATP-c0 + CoA-c0 + octadecynoate → PPi-c0 + AMP-c0 + Octadecynoyl-CoA  (cytosol)
   Genes: NZ_KI912532_1_2278586_2280244 or NZ_KI912532_1_615450_613840

48. acyl-coenzyme A ligase, EC 6.2.1.3
   ATP-c0 + CoA-c0 + ocdca-c0 → PPi-c0 + H+-c0 + AMP-c0 + strcoa-c0  (cytosol)
   Genes: NZ_KI912532_1_2278586_2280244 or NZ_KI912532_1_615450_613840

49. acyl-coenzyme A ligase, EC 6.2.1.3
   ATP-c0 + CoA-c0 + ddca → PPi-c0 + H+-c0 + AMP-c0 + Lauroyl-CoA-c0  (cytosol)
   Genes: NZ_KI912532_1_2278586_2280244 or NZ_KI912532_1_615450_613840

50. fatty-acid--CoA ligase (decanoate), peroxisomal, EC 6.2.1.3
   ATP-c0 + CoA-c0 + Decanoate → PPi-c0 + H+-c0 + AMP-c0 + Decanoyl-CoA-c0  (cytosol)
   Genes: NZ_KI912532_1_2278586_2280244 or NZ_KI912532_1_615450_613840

51. fatty-acid--CoA ligase (Iso-C14:0), EC 6.2.1.3
   ATP-c0 + CoA-c0 + fa1 → PPi-c0 + AMP-c0 + Iso-C14:0 CoA  (cytosol)
   Genes: NZ_KI912532_1_2278586_2280244 or NZ_KI912532_1_615450_613840

52. fatty-acid--CoA ligase (anteiso-C15:0), EC 6.2.1.3
   ATP-c0 + CoA-c0 + fa4 → PPi-c0 + AMP-c0 + Anteiso-C15:0 CoA  (cytosol)
   Genes: NZ_KI912532_1_2278586_2280244 or NZ_KI912532_1_615450_613840

53. fatty-acid--CoA ligase (Iso-C15:0), EC 6.2.1.3
   ATP-c0 + CoA-c0 + fa3 → PPi-c0 + AMP-c0 + Iso-C15:0 CoA  (cytosol)
   Genes: NZ_KI912532_1_2278586_2280244 or NZ_KI912532_1_615450_613840

54. fatty-acid--CoA ligase (Iso-C16:0), EC 6.2.1.3
   ATP-c0 + CoA-c0 + fa6 → PPi-c0 + AMP-c0 + Iso-C16:0 CoA  (cytosol)
   Genes: NZ_KI912532_1_2278586_2280244 or NZ_KI912532_1_615450_613840

55. fatty-acid--CoA ligase (Iso-C17:0), EC 6.2.1.3
   ATP-c0 + CoA-c0 + fa11 → PPi-c0 + AMP-c0 + Iso-C17:0 CoA  (cytosol)
   Genes: NZ_KI912532_1_2278586_2280244 or NZ_KI912532_1_615450_613840

56. acyl coa transferase (c18:1(c9)), EC 6.2.1.3
   ATP-c0 + CoA-c0 + Oleate-c0 → PPi-c0 + H+-c0 + AMP-c0 + cis-octadec-9-enoyl-coa  (cytosol)
   Genes: NZ_KI912532_1_2278586_2280244 or NZ_KI912532_1_615450_613840